AGORA 1.03 Eubacterium sulci ATCC 35585: genome-scale metabolic model of Eubacterium sulci ATCC 35585
AGORA reconstructs the metabolism of human gut microbes semi-automatically (Magnusdottir et al. 2017, PMID 27893703).

The model has 1051 reactions, 971 metabolites and 452 genes. Metabolites by compartment: cytosol 851, extracellular space 120.

Subsystems (reactions, genes):
- Glycerophospholipid metabolism: 149, 14
- Fatty acid synthesis: 128, 12
- Exchange/demand reaction: 127, 101
- Transport, extracellular: 125, 60
- Nucleotide interconversion: 56, 24
- Cell wall biosynthesis: 55, 20
- Vitamin B12 metabolism: 30, 19
- Folate metabolism: 19, 10
- Peptide metabolism: 18, 2
- Glycolysis/gluconeogenesis: 18, 17
- NAD metabolism: 18, 10
- Pentose phosphate pathway: 17, 12
- Citric acid cycle: 16, 11
- Glycine, serine, alanine, and threonine metabolism: 16, 13
- Pyrimidine synthesis: 14, 15
- Methionine and cysteine metabolism: 13, 9
- Pyrimidine catabolism: 13, 9
- Arginine and proline metabolism: 12, 9
- Pyruvate metabolism: 12, 9
- Purine synthesis: 11, 9
- Terpenoid backbone biosynthesis: 11, 9
- Lysine metabolism: 10, 9
- Valine, leucine, and isoleucine metabolism: 10, 5
- Vitamin B2 metabolism: 10, 8
- CoA synthesis: 9, 6
- Phenylalanine metabolism: 9, 9
- Purine catabolism: 8, 3
- Fatty acid oxidation: 8, 5
- Aminosugar metabolism: 8, 5
- Thiamine metabolism: 8, 13
- Propanoate metabolism: 7, 10
- Butanoate metabolism: 7, 4
- Vitamin B6 metabolism: 6, 4
- Alanine and aspartate metabolism: 6, 7
- Reactions with no subsystem: 5, 9
- Ubiquinone and other terpenoid-quinone biosynthesis: 5, 0
- beta-Alanine metabolism: 4, 4
- Nucleotide salvage pathway: 4, 4
- Cholesterol metabolism: 4, 3
- Glutamate metabolism: 4, 6
- Glutathione metabolism: 3, 3
- Glyoxylate and dicarboxylate metabolism: 3, 4
- Tryptophan metabolism: 2, 2
- Biotin metabolism: 2, 3
- Pentose and glucuronate interconversions: 2, 2
- Fructose and mannose metabolism: 2, 3
- Histidine metabolism: 2, 2
- Urea cycle: 2, 2
- Miscellaneous: 2, 0
- Heme synthesis: 2, 2
- Lipopolysaccharide biosynthesis: 2, 4
- Others: 2, 2
- Nitrogen metabolism: 2, 2
- Sulfur metabolism: 2, 3
- Starch and sucrose metabolism: 1, 1
- Galactose metabolism: 1, 0
- tRNA Charging: 1, 1
- Tetrahydrobiopterin metabolism: 1, 2
- Inositol phosphate metabolism: 1, 1
- Squalene and cholesterol synthesis: 1, 0
- Taurine and hypotaurine metabolism: 1, 1
- Oxidative phosphorylation: 1, 0
- ROS detoxification: 1, 1
- Tyrosine metabolism: 1, 1
- Unassigned: 1, 1

Biomass reaction biomass129: 0.0079397 10-Formyltetrahydrofolate + 0.0079397 2-Demethylmenaquinone 8 + 0.0079397 5-Methyltetrahydrofolate + 0.0079397 acyl carrier protein + 0.0018061 Peptidoglycan polymer (n subunits) + 0.0079397 Adenosylcobalamin + 0.0018061 Anteisoheptadecanoyllipoteichoic acid (n=24), linked, unsubstituted + 0.0018061 Anteisoheptadecanoyllipoteichoic acid (n=24), linked, N-acetyl-D-glucosamine + 0.0018061 Anteisoheptadecanoyllipoteichoic acid (n=24), linked, D-alanine substituted + 0.0018061 Anteisoheptadecanoyllipoteichoic acid (n=24), linked, glucose substituted + 0.26756 L-alanine + 0.0079397 S-Adenosyl-L-methionine + 0.1934 L-argininium(1+) + 0.14833 L-asparagine + 0.14833 L-aspartate(1-) + 41.2914 ATP + 0.0079397 calcium(2+) + 0.0079397 Chloride + 0.0085871 cardiolipin (tetraoctadecanoyl, n-C18:0) + 0.0085871 cardiolipin (14-methyl-hexadecanoyl, anteiso-C17) + 0.0085871 cardiolipin (15-methyl-hexadecanoyl, iso-C17) + 0.0079397 Coenzyme A + 0.0079397 Co2+ + 0.026124 CTP + 0.0079397 Cu2+ + 0.056954 L-cysteine + 0.016159 dATP + 0.010718 dCTP + 0.010718 dGTP + DNA replication + 0.016159 dTTP + 0.0079397 Flavin adenine dinucleotide oxidized + 0.0079397 Fe2+ + 0.0079397 Fe3+ + 0.26101 L-glutamine + 0.26101 L-glutamate(1-) + 0.40933 Glycine + 0.0018061 glycerol teichoic acid (n=45), linked, unsubstituted + 0.0018061 glycerol teichoic acid (n=45), linked, D-ala substituted + 0.0018061 glycerol teichoic acid (n=45), linked, glucose substituted + 0.0079397 Reduced glutathione + 0.042403 GTP + 41.257 proton + 0.081948 L-histidine + 0.0018061 Isoheptadecanoyllipoteichoic acid (n=24), linked, unsubstituted + 0.0018061 Isoheptadecanoyllipoteichoic acid (n=24), linked, N-acetyl-D-glucosamine + 0.0018061 Isoheptadecanoyllipoteichoic acid (n=24), linked, D-alanine substituted + 0.0018061 Isoheptadecanoyllipoteichoic acid (n=24), linked, glucose substituted + 0.27043 L-isoleucine + 0.0079397 potassium + 0.34746 L-leucine + 0.3237 L-lysinium(1+) + 0.1135 L-methionine + 0.0079397 magnesium + 0.0079397 Mn2+ + 0.0079397 Menaquinone 8 + 0.0079397 Nicotinamide adenine dinucleotide + 0.0079397 Nicotinamide adenine dinucleotide phosphate + 0.0085871 phosphatidylethanolamine (dioctadecanoyl, n-C18:0) + 0.0085871 Phosphatidylethanolamine (14-methyl-hexadecanoyl, anteiso-C17) + 0.0085871 Phosphatidylethanolamine (15-methyl-hexadecanoyl, iso-C17) + 0.0085871 Phosphatidylglycerol (dioctadecanoyl, n-C18:0) + 0.0085871 Phosphatidylglycerol (14-methyl-hexadecanoyl, anteiso-C17) + 0.0085871 Phosphatidylglycerol (15-methyl-hexadecanoyl, iso-C17) + 0.17619 L-phenylalanine + 0.0079397 Protoheme + 0.16103 L-proline + Protein biosynthesis + 0.0079397 Putrescine + 0.0079397 Pyridoxal 5-phosphate + 0.0079397 Ubiquinone-8 + 0.0079397 Riboflavin + RNA transcription + 0.21675 L-serine + 0.0079397 Siroheme + 0.0079397 sulfate + 0.0079397 Spermidine + 0.0018061 Stearoyllipoteichoic acid (n=24), linked, unsubstituted + 0.0018061 Stearoyllipoteichoic acid (n=24), linked, N-acetyl-D-glucosamine + 0.0018061 Stearoyllipoteichoic acid (n=24), linked, D-alanine substituted + 0.0018061 Stearoyllipoteichoic acid (n=24), linked, glucose substituted + 0.0018061 minor teichoic acid (acetylgalactosamine glucose phosphate, n=30) + 0.0079397 5,6,7,8-Tetrahydrofolate + 0.0079397 Thiamine diphosphate + 0.18684 L-threonine + 0.054496 L-tryptophan + 0.11104 L-tyrosine + 0.0018061 Undecaprenyl diphosphate + 0.028225 UTP + 0.30772 L-valine + 0.0079397 Zinc => 0.0072242 Peptidoglycan polymer (n-1 subunits) + 41.257 ADP + 0.0079397 apoprotein + Produced biomass + 0.0079397 Cobinamide + 0.0079397 5,6-Dimethylbenzimidazole + 45.354 Water + 41.2491 hydrogenphosphate + 0.1849 Diphosphate